ecoli_k12 (kshitijtandon/fisabio-gapseq-workshop): D-fructuronate degradation
Organism: an organism or community that the file does not name
7 reactions and 8 genes.

reaction | equation | compartment | EC | gene rule | PMID
rxn01775_c0: D-Mannonate:NAD+ 5-oxidoreductase | NAD + D-Mannonate ⇌ H+ + NADH + D-Fructuronate | cytosol | 1.1.1.57 | NP_416060.1 or NP_416677.1 or NP_418743.1 | -
rxn03885_c0: D-mannonate hydro-lyase | D-Mannonate → H2O + 2-keto-3-deoxygluconate | cytosol | 4.2.1.8 | NP_416098.1 or NP_418742.1 | -
rxn01123_c0: ATP:2-dehydro-3-deoxy-D-gluconate 6-phosphotransferase | ATP + 2-keto-3-deoxygluconate → H+ + ADP + 2-Keto-3-deoxy-6-phosphogluconate | cytosol | 2.7.1.178, 2.7.1.45 | NP_417983.2 | -
rxn03884_c0: 2-dehydro-3-deoxy-D-gluconate-6-phosphate D-glyceraldehyde-3-phosphate-lyase | 2-Keto-3-deoxy-6-phosphogluconate ⇌ Pyruvate + Glyceraldehyde3-phosphate | cytosol | 4.1.2.55, 4.1.2.14 | NP_416364.1 | -
rxn00783_c0: 2-dehydro-3-deoxy-D-galactonate-6-phosphate D-glyceraldehyde-3-phosphate-lyase (pyruvate-forming) | 2-Dehydro-3-deoxy-D-galactonate 6-phosphate ⇌ Pyruvate + Glyceraldehyde3-phosphate | cytosol | 4.1.2.55, 4.1.2.21 | NP_416364.1 or YP_026238.1 | -
rxn15044_c0: D-4-Hydroxy-2-oxoglutarate glyoxylate-lyase | (2R)-2-hydroxy-4-oxopentanedioate ⇌ Pyruvate + Glyoxalate | cytosol | 4.1.2.55, 4.1.2.14 | NP_416364.1 | -
rxn15220_c0: ATP:2-dehydro-3-deoxy-D-gluconate 6-phosphotransferase | ATP + 2-keto-3-deoxygluconate → H+ + ADP + 2-Dehydro-3-deoxy-D-galactonate 6-phosphate | cytosol | 2.7.1.178, 2.7.1.45 | NP_417983.2 | -